Central Metabolism in an organism or community that the file does not name
Subsystem of SRR9206466.asm1 (Gibbons-Lab/2021_microbiome_course_data), a genome-scale metabolic model of an organism or community that the file does not name. It holds 8 reactions and 12 genes.
The model file names no subsystems; reactions are grouped by the subsystem or pathway that their identifiers have in BiGG, VMH, KEGG or MetaCyc, so a group may be only a fragment of its pathway.

1. 1,3-propanediol dehydrogenase, EC 1.1.1.202
   3-Hydroxypropanal + H+ + NADH <-> 1,3-Propanediol + NAD+  (cytosol)
   Genes: k141_1144_257

2. Glycerol-3-phosphate dehydrogenase (FAD), EC 1.1.5.3, 1.1.99.5
   FAD + Glycerol 3-phosphate <-> Dihydroxyacetone phosphate + FADH2  (cytosol)
   Genes: k141_1125_116

3. Isobutyryl-CoA mutase, EC 5.4.99.13
   Butanoyl-CoA <-> Isobutyryl-CoA  (cytosol)
   Genes: k141_1125_218

4. Inositol 2-dehydrogenase, EC 1.1.1.18
   Myo-Inositol + NAD+ -> 2-Inosose + H+ + NADH  (cytosol)
   Genes: k141_1172_147 or k141_951_211 or k141_951_213

5. 3-oxoacid CoA-transferase (Succinyl-CoA: acetoacetate), EC 2.8.3.5
   Acetoacetate + Succinyl-CoA <-> Acetoacetyl-CoA + Succinate  (cytosol)
   Genes: k141_874_4 or k141_959_189

6. Fumarate reductase / succinate dehydrogenase (irreversible) (periplasmic, membrane potential dissipating)
   2 H+ [periplasm] + Menaquinone 8 [cytosol] + Succinate [cytosol] -> Fumarate [cytosol] + 2 H+ [cytosol] + Menaquinol 8 [cytosol]
   Genes: k141_1172_120 and k141_1172_121 and k141_1172_122

7. Pyruvate,phosphate dikinase., EC 2.7.9.1
   ATP + Phosphate + Pyruvate -> AMP + H+ + Phosphoenolpyruvate + Diphosphate  (cytosol)
   Genes: k141_306_2

8. Vinylacetyl-CoA Delta-isomerase, EC 5.3.3.3
   Vinylacetyl-CoA <-> Crotonoyl-CoA  (cytosol)